A KEGG organism pathway
Organism: Kosakonia pseudosacchari (Prokaryotes > Bacteria > Enterobacteria > Kosakonia)
Genes are placed on KEGG's reference pathway by orthology. The organism may not use every step.

Reaction sequence 1:
(1) Nitrate => Nitrite. Nitrite + Acceptor + H2O <=> Nitrate + Reduced acceptor (R00798, EC 1.7.99.-). Catalysed by nitrate reductase / nitrite oxidoreductase, alpha subunit: IP581_12425; nitrate reductase / nitrite oxidoreductase, beta subunit: narH (IP581_12420); nitrate reductase gamma subunit: narI (IP581_12410). Alternatively: Nitrate + Hydroquinone <=> Nitrite + Quinone + H2O (R09497, EC 1.7.5.1). Catalysed by nitrate reductase / nitrite oxidoreductase, alpha subunit: IP581_12425; nitrate reductase / nitrite oxidoreductase, beta subunit: narH; nitrate reductase gamma subunit: narI.
(2) Nitrite => Ammonia. Ammonia + 3 NAD+ + 2 H2O <=> Nitrite + 3 NADH + 3 H+ (R00787, EC 1.7.1.15, 1.7.1.4). Catalysed by nitrite reductase [NAD(P)H]: nirD (IP581_18260); nitrite reductase (NADH) large subunit: IP581_21415; nitrite reductase (NADH) small subunit: nirD (IP581_21420).

Further reactions:
  Nitrogen => Ammonia. 16 ATP + Nitrogen + 8 Reduced ferredoxin + 8 H+ + 16 H2O <=> 16 Orthophosphate + 16 ADP + 8 Oxidized ferredoxin + 2 Ammonia + Hydrogen (R05185, EC 1.18.6.1). Catalysed by nitrogenase molybdenum-iron protein alpha chain: nifD (IP581_10920); nitrogenase iron protein NifH: nifH (IP581_10925); nitrogenase molybdenum-iron protein beta chain: nifK (IP581_10915).

The pathway described above: Nitrogen cycle - Kosakonia pseudosacchari
KEGG pathway kpse01310
Class: Pathway map

This map is essentially the same as map00910 Nitrogen metabolism, but an emphasis here is how chemical compounds are transformed as a biogeochemical cycle and how different microorganisms are involved in specific transformation processes represented by KEGG module M numbers. They include: nitrogen fixation of converting atmospheric nitrogen to ammonia by diazotrophs, such as Rhizobium and Klebsiella, nitrification or oxidation of ammonia to nitrite and nitrate by denitrifying bacteria, such as Nitrosospira, denitrification or reduction of nitrate ultimately to molecular nitrogen by denitrifying bacteria, such as Pseudomonas, dissimilatory nitrate reduction from nitrate to ammonia by many bacteria including Enterobacteria, and annamox or anaerobic ammonium oxidation for conversion of nitrite and ammonium ion directly to molecular nitrogen by certain Planctomycetota. In the nitrogen cycle, eukaryotes are involved only in the energy-consuming assimilatory nitrate reduction. More details of organism groups responsible for each transformation step can be viewed from Taxonomy mapping.

Modules complete in this genome:
  Dissimilatory nitrate reduction, nitrate => ammonia (M00530)
  Nitrogen fixation, nitrogen => ammonia (M00175)
